# Cardiolipin Biosynthesis CL(i-12:0/i-15:0/i-24:0/a-15:0) (SMP0052339, PW053247)

Organism: Homo sapiens
Category: Disease

## Description
Cardiolipin (CL) is an important component of the inner mitochondrial membrane where it constitutes about 20% of the total lipid composition. It is essential for the optimal function of numerous enzymes that are involved in mitochondrial energy metabolism. (Wikipedia) Cardiolipin biosynthesis occurs mainly in the mitochondria, but there also exists an alternative synthesis route for CDP-diacylglycerol that takes place in the endoplasmic reticulum. This second route may supplement this pathway. All membrane-localized enzymes are coloured dark green in the image. First, dihydroxyacetone phosphate (or glycerone phosphate) from glycolysis is used by the cytosolic enzyme glycerol-3-phosphate dehydrogenase [NAD(+)] to synthesize sn-glycerol 3-phosphate. Second, the mitochondrial outer membrane enzyme glycerol-3-phosphate acyltransferase esterifies an acyl-group to the sn-1 position of sn-glycerol 3-phosphate to form 1-acyl-sn-glycerol 3-phosphate (lysophosphatidic acid or LPA). Third, the enzyme 1-acyl-sn-glycerol-3-phosphate acyltransferase converts LPA into phosphatidic acid (PA or 1,2-diacyl-sn-glycerol 3-phosphate) by esterifying an acyl-group to the sn-2 position of the glycerol backbone. PA is then transferred to the inner mitochondrial membrane to continue cardiolipin synthesis. Fourth, magnesium-dependent phosphatidate cytidylyltransferase catalyzes the conversion of PA into CDP-diacylglycerol. Fifth, CDP-diacylglycerol--glycerol-3-phosphate 3-phosphatidyltransferase synthesizes phosphatidylglycerophosphate (PGP). Sixth, phosphatidylglycerophosphatase and protein-tyrosine phosphatase dephosphorylates PGP to form phosphatidylglycerol (PG). Last, cardiolipin synthase catalyzes the synthesis of cardiolipin by transferring a phosphatidyl group from a second CDP-diacylglycerol to PG. It requires a divalent metal cation cofactor. Newly synthesized cardiolipins undergo remodeling, a process carried out by the enzyme tafazzin. A mutated tafazzin gene disrupts this post-synthetic remodeling and causes Barth syndrome (BTHS), an X-linked human disease (PMID: 16973164). BTHS patients seem to lack acyl specificity and consequently, many potential cardiolipin species can exist (PMID: 16226238).

## Steps
1. NADH + Dihydroxyacetone phosphate + Hydrogen Ion => NAD + Glycerol 3-phosphate; catalysed by Glycerol-3-phosphate dehydrogenase [NAD(+)], cytoplasmic (GPD1)
2. Isododecanoyl-CoA + Glycerol 3-phosphate => Coenzyme A + LPA(i-12:0/0:0); catalysed by Glycerol-3-phosphate acyltransferase 1, mitochondrial (GPAM)
3. LPA(i-12:0/0:0) + Isopentadecanoyl-CoA => Coenzyme A + PA(i-12:0/i-15:0); catalysed by 1-acyl-sn-glycerol-3-phosphate acyltransferase epsilon (AGPAT5)
4. Cytidine triphosphate + PA(i-12:0/i-15:0) => Pyrophosphate + CDP-DG(i-12:0/i-15:0); catalysed by Phosphatidate cytidylyltransferase 2 (CDS2); EC 2.7.7.41
5. Glycerol 3-phosphate + CDP-DG(i-12:0/i-15:0) => PGP(i-12:0/i-15:0) + Cytidine monophosphate; catalysed by CDP-diacylglycerol--glycerol-3-phosphate 3-phosphatidyltransferase, mitochondrial (PGS1); EC 2.7.8.5
6. PGP(i-12:0/i-15:0) + Water => PG(i-12:0/i-15:0) + Phosphate; catalysed by Phosphatidylglycerophosphatase and protein-tyrosine phosphatase 1 (PTPMT1)
7. CDP-DG(i-24:0/a-15:0) + PG(i-12:0/i-15:0) => Cytidine monophosphate + CL(i-12:0/i-15:0/i-24:0/a-15:0); catalysed by Cardiolipin synthase (CRLS1)

## Linked pathways
Glycolysis via Dihydroxyacetone phosphate

## Proteins
Phosphatidate cytidylyltransferase 2 (CDS2, O95674); Cardiolipin synthase (CRLS1, Q9UJA2); CDP-diacylglycerol--glycerol-3-phosphate 3-phosphatidyltransferase, mitochondrial (PGS1, Q32NB8); Glycerol-3-phosphate acyltransferase 1, mitochondrial (GPAM, Q9HCL2); Glycerol-3-phosphate dehydrogenase [NAD(+)], cytoplasmic (GPD1, P21695); Phosphatidylglycerophosphatase and protein-tyrosine phosphatase 1 (PTPMT1, Q8WUK0); 1-acyl-sn-glycerol-3-phosphate acyltransferase epsilon (AGPAT5, Q9NUQ2)

## Metabolites
CDP-DG(i-12:0/i-15:0); CDP-DG(i-24:0/a-15:0); CL(i-12:0/i-15:0/i-24:0/a-15:0); Coenzyme A; Cytidine monophosphate; Cytidine triphosphate; Dihydroxyacetone phosphate; Glycerol 3-phosphate; Hydrogen Ion; Isododecanoyl-CoA; Isopentadecanoyl-CoA; LPA(i-12:0/0:0); NAD; NADH; PA(i-12:0/i-15:0); PG(i-12:0/i-15:0); PGP(i-12:0/i-15:0); Phosphate; Pyrophosphate; Water

## References
PMID 16678169, PMID 21173190, PMID 22409430, PMID 18238778, PMID 16460752, PMID 24549054, PMID 7772607, PMID 14702039, PMID 17974005